Iron uptake and metabolism in Pseudomonas putida KT2440
Subsystem of m9-EX_glc_e7.44-imipenem_60minContext_Model (extrevaro/e-merlin), a genome-scale metabolic model of Pseudomonas putida KT2440. It holds 16 reactions and 20 genes.
The model file names no subsystems; reactions are grouped by the subsystem or pathway that their identifiers have in BiGG, VMH, KEGG or MetaCyc, so a group may be only a fragment of its pathway.

- 2-Oxoglutarate + L-Aspartate + O2 => Erythro 3 HydroxyL aspartate + CO2 + Succinate in the cytosol. L Aspartate 3 hydroxylase, encoded by PP_4222.
- L-2,4-Diaminobutanoate + Erythro 3 HydroxyL aspartate + L-Aspartate + Glycine + N5 hydroxyL ornithine + Ornithine + L-Serine => Ferribactin Pputida KT2440 specific + 6 H2O in the cytosol. Ferribactin synthase  P putida specific, encoded by PP_4219 and PP_4220 and PP_4221 and PP_4243.
- 2 Flavodoxin semi oxidized + NADPH => 2 Flavodoxin reduced + H+ + NADP+ in the cytosol. Flavodoxin reductase (NADPH), encoded by PP_1638 and PP_4628.
- 2 Ferredoxin oxided form 2Fe 2S + H+ + NADP+ <=> 2 Ferredoxin oxided form 2Fe 2S + NADPH in the cytosol. Ferredoxin oxidoreductase, encoded by PP_0847 and PP_4646.
- 2 Ferredoxin oxided form 2Fe 2S + H+ + NAD+ <=> 2 Ferredoxin oxided form 2Fe 2S + NADH in the cytosol. Ferredoxin oxidoreductase, encoded by PP_0847 and PP_4646.
- Ferredoxin (reduced form 4:2) + H+ + NAD+ <=> Ferredoxin (oxidized form 4:2) + NADH in the cytosol. Ferredoxin oxidoreductase, encoded by PP_1625 and PP_4646.
- O2 + NADH + Ornithine => H2O + N5 hydroxyL ornithine + NAD+ in the cytosol. L ornithine 5 monooxygenase, encoded by PP_3796.
- Ferribactin Pputida KT2440 specific => Pyoverdine precursor I in the periplasm. Pyoverdine maduration I, encoded by PP_4212 and PP_4214 and PP_4215.
- Pyoverdine precursor I => Pyoverdine P putida specific in the periplasm. Pyoverdine maduration 2, encoded by PP_4213.
- ATP C10H12N5O13P3 [cytosol] + H2O [cytosol] + Pyoverdine P putida specific [periplasm] => ADP C10H12N5O10P2 [cytosol] + H+ [cytosol] + Phosphate [cytosol] + Pyoverdine P putida specific [extracellular space]. Pyoverdine export system, encoded by PP_4209 and PP_4210 and PP_4211.
- 2 Citrate + Iron (Fe3+) <=> Fe(III)dicitrate in the cytosol. Ferric dicitrate chelation, encoded by PP_s0001.
- Ferredoxin (reduced form 4:2) + 2 Fe(III)dicitrate => 4 Citrate + Ferredoxin (oxidized form 4:2) + 2 Fe2+ in the cytosol. Ferric dicitrate reductase  frxr 42, encoded by PP_1638.
- Ferredoxin oxided form 2Fe 2S + Fe(III)dicitrate => 2 Citrate + Ferredoxin oxided form 2Fe 2S + Fe2+ in the cytosol. Ferric dicitrate reductase  frxr 22, encoded by PP_0847 and PP_4646.
- Reduced FMN + 2 Fe(III)dicitrate => 4 Citrate + FMN C17H19N4O9P + 2 Fe2+ + 2 H+ in the cytosol. Ferric dicitrate reductase  fmn, encoded by PP_1638 or PP_4646.
- FMN C17H19N4O9P + H+ + NADPH <=> Reduced FMN + NADP+ in the cytosol. FMN reductase (EC 1.5.1.-, 1.5.1.38, 1.5.1.39), encoded by PP_1638.
- FMN C17H19N4O9P + H+ + NADPH => Reduced FMN + NADP+ in the cytosol. FMN reductase (EC 1.5.1.-, 1.5.1.38, 1.5.1.39), encoded by PP_0236 or PP_1638 or PP_4646.